Homologous recombination - Streptomyces sp. Go40/10
KEGG pathway stgo03440
Organism: Streptomyces sp. Go40/10 (Prokaryotes > Bacteria > Actinomycetota > Streptomyces)
Derived from the reference map by orthology, which does not show that the pathway is active here.
Only part of this genome's gene assignments is listed here.
Class: Genetic Information Processing > Replication and repair

Homologous recombination (HR) is essential for the accurate repair of DNA double-strand breaks (DSBs), potentially lethal lesions. HR takes place in the late S-G2 phase of the cell cycle and involves the generation of a single-stranded region of DNA, followed by strand invasion, formation of a Holliday junction, DNA synthesis using the intact strand as a template, branch migration and resolution. It is investigated that RecA/Rad51 family proteins play a central role. The breast cancer susceptibility protein Brca2 and the RecQ helicase BLM (Bloom syndrome mutated) are tumor suppressors that maintain genome integrity, at least in part, through HR.

Genes
* ruvC (KBP30_32725): crossover junction endodeoxyribonuclease RuvC [K01159; EC 3.1.21.10]
* dnaB (KBP30_20690): replicative DNA helicase [K02314; EC 5.6.2.3]
* dnaG (KBP30_27230): DNA primase [K02316; EC 2.7.7.101]
* polA (KBP30_29795): DNA polymerase I [K02335; EC 2.7.7.7]
* dnaE (KBP30_29415): DNA polymerase III subunit alpha [K02337; EC 2.7.7.7]
* dnaN (KBP30_20850): DNA polymerase III subunit beta [K02338; EC 2.7.7.7]
* KBP30_33995: exonuclease SbcCD subunit D [K03547]
* ruvB (KBP30_32735): holliday junction DNA helicase RuvB [K03551; EC 5.6.2.4]
* recA (KBP30_12120): recombination protein RecA [K03553]
* recX (KBP30_12115): regulatory protein [K03565]
* recO (KBP30_27000): DNA repair protein RecO (recombination protein O) [K03584]
* recF (KBP30_20860): DNA replication and repair protein RecF [K03629]
* recN (KBP30_31200): DNA repair protein RecN (Recombination protein N) [K03631]
* recG (KBP30_13005): ATP-dependent DNA helicase RecG [K03655; EC 5.6.2.4]
* KBP30_15285: ATP-dependent DNA helicase UvrD2 [K03657; EC 5.6.2.4]
* pcrA (KBP30_17040): DNA helicase PcrA [K03657; EC 5.6.2.4]
